Path2Models BMID000000140461: Naphthalene degradation
Organism: Kangiella koreensis (strain DSM 16069 / KCTC 12182 / SW-125)
2 reactions and 1 gene.
The model assigns no subsystems; reactions are grouped by the KEGG pathway of their KEGG reaction, so a group may be only a fragment of its pathway. Arrows are two-way because the pipeline did not curate directions.

- H(+) + NADH(2-) + 1-naphthaldehyde <-> (1-naphthyl)methanol + NAD(+) in the intracellular. 1-hydroxymethylnaphthalene:NAD+ oxidoreductase (EC 1.1.1.1), encoded by Kkor_2048. KEGG R06917.
- H(+) + NADH(2-) + 2-naphthaldehyde <-> (2-naphthyl)methanol + NAD(+) in the intracellular. (2-naphthyl)methanol:NAD+ oxidoreductase (EC 1.1.1.1, 1.1.1.90), encoded by Kkor_2048. KEGG R06927.